One subsystem of Gut microbiome atlas model msp_0347, a genome-scale metabolic model of Clostridium paraputrificum (metagenomic species pangenome msp_0347): 36 reactions.
The model file names no subsystems; reactions are grouped by the subsystem or pathway that their identifiers have in BiGG, VMH, KEGG or MetaCyc, so a group may be only a fragment of its pathway.

1. 5-Aminolevulinate hydro-lyase(adding 5-aminolevulinate and, EC 4.2.1.24
   2 5-Aminolevulinate -> 2 H2O + H+ + Porphobilinogen  (cytosol)

2. Porphobilinogen ammonia-lyase (polymerizing), EC 2.5.1.61, 4.3.1.8
   H2O + 4 Porphobilinogen -> 4 NH3 + Hydroxymethylbilane  (cytosol)

3. Hydroxymethylbilane hydro-lyase(cyclizing), EC 4.2.1.75
   Hydroxymethylbilane <-> H2O + UroporphyrinogenIII  (cytosol)

4. S-Adenosyl-L-methionine:uroporphyrin-III C-methyltransferase, EC 2.1.1.107
   2 S-Adenosyl-L-methionine + UroporphyrinogenIII <-> 2 S-Adenosyl-homocysteine + 2 H+ + Precorrin 2  (cytosol)

5. S-Adenosyl-L-methionine:precorrin-4 C20-methyltransferase, EC 2.1.1.130
   S-Adenosyl-L-methionine + H+ + Precorrin 2 <-> S-Adenosyl-homocysteine + Precorrin 3A  (cytosol)

6. S-Adenosyl-L-methionine:precorrin-3B C17-methyltransferase, EC 2.1.1.131
   S-Adenosyl-L-methionine + Precorrin 3B <-> S-Adenosyl-homocysteine + 2 H+ + Precorrin 4  (cytosol)

7. S-adenosyl-L-methionine:precorrin-4 C11 methyltransferase, EC 2.1.1.133
   S-Adenosyl-L-methionine + Precorrin 4 <-> S-Adenosyl-homocysteine + H+ + Precorrin 5  (cytosol)

8. precorrin-3B C17-methyltransferase, EC 2.1.1.131
   S-Adenosyl-L-methionine + Cobalt-precorrin 3 <-> S-Adenosyl-homocysteine + H+ + Cobalt-precorrin 4  (cytosol)

9. cobalt-precorrin-4 methyltransferase, EC 2.1.1.133
   S-Adenosyl-L-methionine + Cobalt-precorrin 4 <-> S-Adenosyl-homocysteine + Cobalt-precorrin 5  (cytosol)

10. S-adenosyl-L-methionine:cobalt-factor-II C20-methyltransferase, EC 2.1.1.151
   S-Adenosyl-L-methionine + Cobalt-precorrin 2 <-> S-Adenosyl-homocysteine + Cobalt-factor III  (cytosol)

11. Uroporphyrinogen-III carboxy-lyase, EC 4.1.1.37
   4 H+ + UroporphyrinogenIII <-> 4 CO2 + CoproporphyrinogenIII  (cytosol)

12. Coproporphyrinogen:oxygen oxidoreductase(decarboxylating), EC 1.3.3.3
   O2 + 2 H+ + CoproporphyrinogenIII -> 2 H2O + 2 CO2 + ProtoporphyrinogenIX  (cytosol)

13. coproporphyrinogen-III:S-adenosyl-L-methionine, EC 1.3.99.22
   2 S-Adenosyl-L-methionine + CoproporphyrinogenIII <-> 2 CO2 + 2 L-Methionine + ProtoporphyrinogenIX + 2 5'-Deoxyadenosine  (cytosol)

14. (S)-4-Amino-5-oxopentanoate 4,5-aminomutase, EC 5.4.3.8
   5-Aminolevulinate <-> L-Glutamate1-semialdehyde  (cytosol)

15. L-glutamate-semialdehyde: NADP+, EC 1.2.1.70
   NADPH + H+ + L-Glutamyl-tRNA-Glu <-> NADP + L-Glutamate1-semialdehyde + tRNA-Glu  (cytosol)

16. L-Glutamate:tRNA(Glu) ligase (AMP-forming), EC 6.1.1.17, 6.1.1.24
   ATP + L-Glutamate + H+ + tRNA-Glu -> PPi + AMP + L-Glutamyl-tRNA-Glu  (cytosol)

17. S-Adenosyl-L-methionine:uroporphyrin-III C-methyltransferase, EC 4.99.1.4
   2 H+ + Siroheme -> Sirohydrochlorin + Fe2+  (cytosol)

18. S-Adenosyl-L-methionine:uroporphyrin-III C-methyltransferase, EC 1.3.1.76, 2.1.1.107
   NADH + H+ + Sirohydrochlorin -> NAD + Precorrin 2  (cytosol)

19. Fe(II):oxygen oxidoreductase, EC 1.16.3.1
   O2 + 4 H+ + 4 Fe2+ -> 2 H2O + 4 fe3  (cytosol)

20. Protoporphyrin ferro-lyase, EC 4.99.1.1
   Protoporphyrin + Fe2+ -> Heme + 2 H+  (cytosol)

21. Nicotinate-nucleotide:dimethylbenzimidazole, EC 2.4.2.21
   Nicotinate ribonucleotide + Dimethylbenzimidazole <-> H+ + Niacin + alpha-Ribazole 5'-phosphate  (cytosol)

22. alpha-ribazole 5-phosphate phosphatase, EC 3.1.3.73
   H2O + alpha-Ribazole 5'-phosphate -> Phosphate + H+ + alpha-Ribazole  (cytosol)

23. Adenosylcobalamin 5'-phosphate synthase, EC 2.7.8.26
   alpha-Ribazole + Adenosylcobinamide-GDP <-> GMP + Calomide  (cytosol)

24. cob(I)alamin adenosyltransferase, EC 2.5.1.17
   ATP + Cbl <-> Calomide + Triphosphate  (cytosol)

25. ATP:cob(I)yrinic acid-a,c-diamide Cobeta-adenosyltransferase, EC 2.5.1.17
   Triphosphate + Adenosyl cobyrinate diamide -> ATP + Cob(I)yrinate diamide  (cytosol)

26. ATP:cobinamide Cobeta-adenosyltransferase, EC 2.5.1.17
   Triphosphate + Adenosyl cobinamide -> ATP + Cobinamide  (cytosol)

27. Uroporphyrinogen I carboxy-lyase, EC 4.1.1.37
   4 H+ + UroporphyrinogenI <-> 4 CO2 + CoproporphyrinogenI  (cytosol)

28. adenosylcobyric acid synthase (glutamine-hydrolysing), EC 6.3.5.10
   4 H2O + 4 ATP + 4 L-Glutamine + Adenosyl cobyrinate diamide <-> 4 ADP + 4 Phosphate + 4 L-Glutamate + 4 H+ + Adenosylcobyric acid  (cytosol)

29. adenosylcobyric acid:(R)-1-aminopropan-2-yl phosphate ligase, EC 6.3.1.10
   ATP + (R)-1-Aminopropan-2-yl phosphate + Adenosylcobyric acid <-> ADP + Phosphate + 2 H+ + Adenosyl cobinamide phosphate  (cytosol)

30. Adenosyl cobinamide kinase, EC 2.7.1.156
   ADP + H+ + Adenosyl cobinamide phosphate -> ATP + Adenosyl cobinamide  (cytosol)

31. adenosylcobyric acid:(R)-1-aminopropan-2-ol ligase (ADP-forming), EC 6.3.1.10
   ADP + Phosphate + H+ + Adenosyl cobinamide -> ATP + 1-Aminopropan-2-ol + Adenosylcobyric acid  (cytosol)

32. Adenosyl cobinamide phosphate guanyltransferase, EC 2.7.7.62
   GTP + H+ + Adenosyl cobinamide phosphate <-> PPi + Adenosylcobinamide-GDP  (cytosol)

33. rxn04413, EC 2.7.1.156
   GDP + H+ + Adenosyl cobinamide phosphate -> GTP + Adenosyl cobinamide  (cytosol)

34. sirohydrochlorin cobalt-lyase, EC 4.99.1.3
   Cobalt-precorrin 2 -> 2 H+ + Co2+ + Sirohydrochlorin  (cytosol)

35. L-threonine-O-3-phosphate carboxy-lyase, EC 4.1.1.81
   H+ + L-Threonine phosphate -> CO2 + (R)-1-Aminopropan-2-yl phosphate  (cytosol)

36. rxn07586, EC 3.7.1.12
   H+ + Acetaldehyde + Cobalt-precorrin 5B -> H2O + Cobalt-precorrin 5  (cytosol)

Subsystem: Porphyrin and chlorophyll metabolism